NAD metabolism in an organism or community that the file does not name
Subsystem of Ochrobactrum_A_rhizosphaerae_MAG_02_testmultiplegenomes (TheMEMOLab/SalmonMicrobialGenomeAtlas_SMGA), a genome-scale metabolic model of an organism or community that the file does not name. It holds 19 reactions and 17 genes.

1. L-aspartate oxidase (ASPO1), EC 1.4.3.16, 1.4.3.2
   L-aspartate + Water + O2 => Hydrogen peroxide + Ammonium + Oxaloacetate  (cytosol)
   Genes: Ochrobactrum_A_rhizosphaerae_MAG_02__testmultiplegenomes.RAST.CDS.224

2. L-aspartate oxidase (ASPO5), EC 1.5.99
   L-aspartate + Fumarate => proton + Iminoaspartate + Succinate  (cytosol)

3. quinolinate synthase (QULNS), EC 2.5.1.72
   Dihydroxyacetone phosphate + Iminoaspartate => 2 Water + hydrogenphosphate + quinolinate(2-)  (cytosol)
   Genes: Ochrobactrum_A_rhizosphaerae_MAG_02__testmultiplegenomes.RAST.CDS.225

4. Nicotinate-Nucleotide Diphosphorylase (Carboxylating) (NNDPR), EC 2.4.2.19
   2 proton + 5-Phospho-alpha-D-ribose 1-diphosphate + quinolinate(2-) => Carbon dioxide + Nicotinate D-ribonucleotide + Diphosphate  (cytosol)
   Genes: Ochrobactrum_A_rhizosphaerae_MAG_02__testmultiplegenomes.RAST.CDS.223

5. Nicotinate-Nucleotide Adenylyltransferase (NNATr), EC 2.7.7.1, 2.7.7.18
   ATP + proton + Nicotinate D-ribonucleotide => Deamino-NAD+ + Diphosphate  (cytosol)
   Genes: Ochrobactrum_A_rhizosphaerae_MAG_02__testmultiplegenomes.RAST.CDS.1695

6. NAD synthase (nh3) (NADS1), EC 6.3.1.5, 6.3.5.1
   ATP + Deamino-NAD+ + Ammonium => AMP + proton + Nicotinamide adenine dinucleotide + Diphosphate  (cytosol)
   Genes: Ochrobactrum_A_rhizosphaerae_MAG_02__testmultiplegenomes.RAST.CDS.2235

7. Nicotinate-nucleotide dimethylbenzimidazole phosphoribosyltransferase (NNDMBRT), EC 2.4.2.21
   5,6-Dimethylbenzimidazole + Nicotinate D-ribonucleotide => N1-(5-Phospho-alpha-D-ribosyl)-5,6-dimethylbenzimidazole + proton + Nicotinate  (cytosol)
   Genes: Ochrobactrum_A_rhizosphaerae_MAG_02__testmultiplegenomes.RAST.CDS.383

8. nicotinic acid mononucleotide pyrophosphorylase (NAMNPP), EC 6.3.4.21
   ATP + Water + Nicotinate + 5-Phospho-alpha-D-ribose 1-diphosphate => ADP + Nicotinate D-ribonucleotide + hydrogenphosphate + Diphosphate  (cytosol)
   Genes: Ochrobactrum_A_rhizosphaerae_MAG_02__testmultiplegenomes.RAST.CDS.25

9. Nicotinate D-Ribonucleotide Phosphohydrolase (NT5C), EC 3.1.3.-, 3.1.3.5
   Water + Nicotinate D-ribonucleotide => Nicotinate D-ribonucleoside + hydrogenphosphate  (cytosol)
   Genes: Ochrobactrum_A_rhizosphaerae_MAG_02__testmultiplegenomes.RAST.CDS.364 or (Ochrobactrum_A_rhizosphaerae_MAG_02__testmultiplegenomes.RAST.CDS.843 or Ochrobactrum_A_rhizosphaerae_MAG_02__testmultiplegenomes.RAST.CDS.1352)

10. Nicotinamide-D-Ribonucleotide Amidohydrolase (r0527)
   Water + NMN <=> Ammonium + Nicotinate D-ribonucleotide  (cytosol)
   Genes: Ochrobactrum_A_rhizosphaerae_MAG_02__testmultiplegenomes.RAST.CDS.1925

11. NAPRTase (NAPRT), EC 2.4.2.11
   proton + Nicotinate + 5-Phospho-alpha-D-ribose 1-diphosphate => Nicotinate D-ribonucleotide + Diphosphate  (cytosol)
   Genes: Ochrobactrum_A_rhizosphaerae_MAG_02__testmultiplegenomes.RAST.CDS.25

12. L-aspartate oxidase (ASPO6), EC 1.4.3.16
   L-aspartate + O2 => Hydrogen peroxide + proton + Iminoaspartate  (cytosol)
   Genes: Ochrobactrum_A_rhizosphaerae_MAG_02__testmultiplegenomes.RAST.CDS.224

13. NAD diphosphatase (NADDP), EC 3.6.1.22, 3.6.1.9
   Water + Nicotinamide adenine dinucleotide => AMP + 2 proton + NMN  (cytosol)
   Genes: Ochrobactrum_A_rhizosphaerae_MAG_02__testmultiplegenomes.RAST.CDS.2501

14. nicotinamide-nucleotide adenylyltransferase (NMNAT), EC 2.7.7.1, 2.7.7.18
   ATP + proton + NMN => Nicotinamide adenine dinucleotide + Diphosphate  (cytosol)
   Genes: Ochrobactrum_A_rhizosphaerae_MAG_02__testmultiplegenomes.RAST.CDS.1695

15. NAD Kinase (NADK), EC 2.7.1.23
   ATP + Nicotinamide adenine dinucleotide => ADP + proton + Nicotinamide adenine dinucleotide phosphate  (cytosol)
   Genes: Ochrobactrum_A_rhizosphaerae_MAG_02__testmultiplegenomes.RAST.CDS.1634

16. NAD kinase (dTTP) (NADK2), EC 2.7.1.23
   dTTP + Nicotinamide adenine dinucleotide => dTDP + proton + Nicotinamide adenine dinucleotide phosphate  (cytosol)
   Genes: Ochrobactrum_A_rhizosphaerae_MAG_02__testmultiplegenomes.RAST.CDS.1634

17. nicotinamidase (NNAM), EC 3.5.1.19
   Water + Nicotinamide => Nicotinate + Ammonium  (cytosol)
   Genes: Ochrobactrum_A_rhizosphaerae_MAG_02__testmultiplegenomes.RAST.CDS.3100

18. NAD(P) transhydrogenase (B-specific) (THD1)
   Nicotinamide adenine dinucleotide + Nicotinamide adenine dinucleotide phosphate - reduced <=> Nicotinamide adenine dinucleotide - reduced + Nicotinamide adenine dinucleotide phosphate  (cytosol)
   Genes: Ochrobactrum_A_rhizosphaerae_MAG_02__testmultiplegenomes.RAST.CDS.2591 or Ochrobactrum_A_rhizosphaerae_MAG_02__testmultiplegenomes.RAST.CDS.2592 or Ochrobactrum_A_rhizosphaerae_MAG_02__testmultiplegenomes.RAST.CDS.2590

19. NAD(P) transhydrogenase (THD2), EC 1.6.1.1
   2 proton [extracellular space] + Nicotinamide adenine dinucleotide - reduced [cytosol] + Nicotinamide adenine dinucleotide phosphate [cytosol] => 2 proton [cytosol] + Nicotinamide adenine dinucleotide [cytosol] + Nicotinamide adenine dinucleotide phosphate - reduced [cytosol]
   Genes: Ochrobactrum_A_rhizosphaerae_MAG_02__testmultiplegenomes.RAST.CDS.2591 or Ochrobactrum_A_rhizosphaerae_MAG_02__testmultiplegenomes.RAST.CDS.2590 or Ochrobactrum_A_rhizosphaerae_MAG_02__testmultiplegenomes.RAST.CDS.2592

Genes: Ochrobactrum_A_rhizosphaerae_MAG_02__testmultiplegenomes.RAST.CDS.224, Ochrobactrum_A_rhizosphaerae_MAG_02__testmultiplegenomes.RAST.CDS.2501, Ochrobactrum_A_rhizosphaerae_MAG_02__testmultiplegenomes.RAST.CDS.1634, Ochrobactrum_A_rhizosphaerae_MAG_02__testmultiplegenomes.RAST.CDS.2235, Ochrobactrum_A_rhizosphaerae_MAG_02__testmultiplegenomes.RAST.CDS.25, Ochrobactrum_A_rhizosphaerae_MAG_02__testmultiplegenomes.RAST.CDS.1695, Ochrobactrum_A_rhizosphaerae_MAG_02__testmultiplegenomes.RAST.CDS.3100, Ochrobactrum_A_rhizosphaerae_MAG_02__testmultiplegenomes.RAST.CDS.383, Ochrobactrum_A_rhizosphaerae_MAG_02__testmultiplegenomes.RAST.CDS.223, Ochrobactrum_A_rhizosphaerae_MAG_02__testmultiplegenomes.RAST.CDS.364, Ochrobactrum_A_rhizosphaerae_MAG_02__testmultiplegenomes.RAST.CDS.843, Ochrobactrum_A_rhizosphaerae_MAG_02__testmultiplegenomes.RAST.CDS.1352, Ochrobactrum_A_rhizosphaerae_MAG_02__testmultiplegenomes.RAST.CDS.225, Ochrobactrum_A_rhizosphaerae_MAG_02__testmultiplegenomes.RAST.CDS.2591, Ochrobactrum_A_rhizosphaerae_MAG_02__testmultiplegenomes.RAST.CDS.2592, Ochrobactrum_A_rhizosphaerae_MAG_02__testmultiplegenomes.RAST.CDS.2590, Ochrobactrum_A_rhizosphaerae_MAG_02__testmultiplegenomes.RAST.CDS.1925